Cardiolipin Biosynthesis CL(18:2(9Z,12Z)/18:3(9Z,12Z,15Z)/20:4(8Z,11Z,14Z,17Z)/20:4(8Z,11Z,14Z,17Z)) (SMP0099773, PW100796)

Organism: Drosophila melanogaster
Category: Metabolic

Reactions and transport
1. NADH + Dihydroxyacetone phosphate + Hydrogen Ion => NAD + Glycerol 3-phosphate; enzyme: Glycerol-3-phosphate dehydrogenase [NAD(+)], cytoplasmic (Gpdh)
2. Linoleoyl-CoA + Glycerol 3-phosphate => Coenzyme A + LPA(18:2(9Z,12Z)/0:0); enzyme: BcDNA.GH07066 (mino)
3. alpha-Linolenoyl-CoA + LPA(18:2(9Z,12Z)/0:0) => PA(18:2(9Z,12Z)/18:3(9Z,12Z,15Z)) + Coenzyme A; enzyme: 1-acyl-sn-glycerol-3-phosphate acyltransferase (Agpat1)
4. Transport: PA(18:2(9Z,12Z)/18:3(9Z,12Z,15Z)) [Mitochondrial Outer Membrane] => PA(18:2(9Z,12Z)/18:3(9Z,12Z,15Z)) [Mitochondrial Inner Membrane]
5. PA(18:2(9Z,12Z)/18:3(9Z,12Z,15Z)) + Cytidine triphosphate => CDP-DG(18:2(9Z,12Z)/18:3(9Z,12Z,15Z)) + Pyrophosphate; enzyme: Phosphatidate cytidylyltransferase (CdsA-RA); EC 2.7.7.41
6. CDP-DG(18:2(9Z,12Z)/18:3(9Z,12Z,15Z)) + Glycerol 3-phosphate => Cytidine monophosphate + PGP(18:2(9Z,12Z)/18:3(9Z,12Z,15Z)); enzyme: CDP-diacylglycerol--glycerol-3-phosphate 3-phosphatidyltransferase (PL D); EC 2.7.8.5
7. Water + PGP(18:2(9Z,12Z)/18:3(9Z,12Z,15Z)) => PG(18:2(9Z,12Z)/18:3(9Z,12Z,15Z)) + Phosphate; enzyme: Phosphatidylglycerophosphatase and protein-tyrosine phosphatase 1 (PTPMT1)
8. PG(18:2(9Z,12Z)/18:3(9Z,12Z,15Z)) + CDP-DG(20:4(8Z,11Z,14Z,17Z)/20:4(8Z,11Z,14Z,17Z)) => Cytidine monophosphate + CL(18:2(9Z,12Z)/18:3(9Z,12Z,15Z)/20:4(8Z,11Z,14Z,17Z)/20:4(8Z,11Z,14Z,17Z)); enzyme: Probable cardiolipin synthase (CMP-forming) (CLS)

Linked pathways
Glycolysis via Dihydroxyacetone phosphate

Proteins
Phosphatidate cytidylyltransferase (CdsA-RA, B6IDT4); BcDNA.GH07066 (mino, Q9Y137); 1-acyl-sn-glycerol-3-phosphate acyltransferase (Agpat1, Q9VYJ4); Glycerol-3-phosphate dehydrogenase [NAD(+)], cytoplasmic (Gpdh, Q9VML0); CDP-diacylglycerol--glycerol-3-phosphate 3-phosphatidyltransferase (PL D, Q9VE36); Phosphatidylglycerophosphatase and protein-tyrosine phosphatase 1 (PTPMT1, Q9VCI6); Probable cardiolipin synthase (CMP-forming) (CLS, Q9VBN4)

Metabolites
CDP-DG(18:2(9Z,12Z)/18:3(9Z,12Z,15Z)); CDP-DG(20:4(8Z,11Z,14Z,17Z)/20:4(8Z,11Z,14Z,17Z)); CL(18:2(9Z,12Z)/18:3(9Z,12Z,15Z)/20:4(8Z,11Z,14Z,17Z)/20:4(8Z,11Z,14Z,17Z)); Coenzyme A; Cytidine monophosphate; Cytidine triphosphate; Dihydroxyacetone phosphate; Glycerol 3-phosphate; Hydrogen Ion; LPA(18:2(9Z,12Z)/0:0); Linoleoyl-CoA; NAD; NADH; PA(18:2(9Z,12Z)/18:3(9Z,12Z,15Z)); PG(18:2(9Z,12Z)/18:3(9Z,12Z,15Z)); PGP(18:2(9Z,12Z)/18:3(9Z,12Z,15Z)); Phosphate; Pyrophosphate; Water; alpha-Linolenoyl-CoA

Description
Cardiolipin (CL) is an important component of the inner mitochondrial membrane where it constitutes about 20% of the total lipid composition. It is essential for the optimal function of numerous enzymes that are involved in mitochondrial energy metabolism (Wikipedia). Cardiolipin biosynthesis occurs mainly in the mitochondria, but there also exists an alternative synthesis route for CDP-diacylglycerol that takes place in the endoplasmic reticulum. This second route may supplement this pathway. All membrane-localized enzymes are coloured dark green in the image. First, dihydroxyacetone phosphate (or glycerone phosphate) from glycolysis is used by the cytosolic enzyme glycerol-3-phosphate dehydrogenase [NAD(+)] to synthesize sn-glycerol 3-phosphate. Second, the mitochondrial outer membrane enzyme glycerol-3-phosphate acyltransferase esterifies an acyl-group to the sn-1 position of sn-glycerol 3-phosphate to form 1-acyl-sn-glycerol 3-phosphate (lysophosphatidic acid or LPA). Third, the enzyme 1-acyl-sn-glycerol-3-phosphate acyltransferase converts LPA into phosphatidic acid (PA or 1,2-diacyl-sn-glycerol 3-phosphate) by esterifying an acyl-group to the sn-2 position of the glycerol backbone. PA is then transferred to the inner mitochondrial membrane to continue cardiolipin synthesis. Fourth, magnesium-dependent phosphatidate cytidylyltransferase catalyzes the conversion of PA into CDP-diacylglycerol. Fifth, CDP-diacylglycerol--glycerol-3-phosphate 3-phosphatidyltransferase synthesizes phosphatidylglycerophosphate (PGP). Sixth, phosphatidylglycerophosphatase and protein-tyrosine phosphatase dephosphorylates PGP to form phosphatidylglycerol (PG). Last, cardiolipin synthase catalyzes the synthesis of cardiolipin by transferring a phosphatidyl group from a second CDP-diacylglycerol to PG. It requires a divalent metal cation cofactor.

References
PMID 21676256, PMID 22409430